Pathway: Biosynthesis of nucleotide sugars - Butyrate-producing bacterium SM4/1
KEGG pathway bprm01250
Organism: Butyrate-producing bacterium SM4/1 (Prokaryotes > Bacteria > Clostridia > unclassified Eubacteriales)
Projected from a reference pathway through KEGG orthologs, so not all of it need apply to this organism.
Only part of this genome's gene assignments is listed here.
Class: Pathway map

UDP-Galf biosynthesis, UDP-Glc => UDP-Galf (module M01004, complete in this genome):
(1) UDP-glucose <=> UDP-alpha-D-galactose (R00291, EC 5.1.3.2). Catalysed by UDP-glucose 4-epimerase: CL3_28680.
(2) UDP-alpha-D-galactose <=> UDP-alpha-D-galactofuranose (R00505, EC 5.4.99.9). Catalysed by UDP-galactopyranose mutase: CL3_08420.

GDP-DDmanHep biosynthesis, sedoheptulose-7P => GDP-DDmanHep (module M01028, partly present):
(1) Sedoheptulose 7-phosphate => D-glycero-alpha-D-manno-Heptose 7-phosphate. Reaction R09769.
(2) D-glycero-alpha-D-manno-Heptose 7-phosphate => D-glycero-alpha-D-manno-Heptose 1,7-bisphosphate. D-glycero-alpha-D-manno-Heptose 7-phosphate + ATP <=> D-glycero-alpha-D-manno-Heptose 1,7-bisphosphate + ADP (R09770, EC 2.7.1.168). Catalysed by D-glycero-alpha-D-manno-heptose-7-phosphate kinase: CL3_13500.
(3) D-glycero-alpha-D-manno-Heptose 1,7-bisphosphate => D-glycero-alpha-D-manno-Heptose 1-phosphate. Reaction R09771.
(4) D-glycero-alpha-D-manno-Heptose 1-phosphate => GDP-D-glycero-alpha-D-manno-heptose. D-glycero-alpha-D-manno-Heptose 1-phosphate + GTP <=> GDP-D-glycero-alpha-D-manno-heptose + Diphosphate (R09772, EC 2.7.7.71). Catalysed by D-glycero-alpha-D-manno-heptose 1-phosphate guanylyltransferase: CL3_13510.

Further reactions:
* UDP-N-acetyl-3-(1-carboxyvinyl)-D-glucosamine => UDP-N-acetylmuramate. UDP-N-acetylmuramate + NAD+ <=> UDP-N-acetyl-3-(1-carboxyvinyl)-D-glucosamine + NADH + H+ (R03191, EC 1.3.1.98). Catalysed by UDP-N-acetylmuramate dehydrogenase: CL3_31710.
* UDP-N-acetyl-3-(1-carboxyvinyl)-D-glucosamine => UDP-N-acetylmuramate. UDP-N-acetylmuramate + NADP+ <=> UDP-N-acetyl-3-(1-carboxyvinyl)-D-glucosamine + NADPH + H+ (R03192, EC 1.3.1.98). Catalysed by UDP-N-acetylmuramate dehydrogenase: CL3_31710.
* CDP-glucose => CDP-4-dehydro-6-deoxy-D-glucose. CDP-glucose <=> CDP-4-dehydro-6-deoxy-D-glucose + H2O (R02426, EC 4.2.1.45). Catalysed by CDP-glucose 4,6-dehydratase: CL3_13430.
* dTDP-4-oxo-6-deoxy-D-glucose <=> dTDP-4-dehydro-beta-L-rhamnose (R06514, EC 5.1.3.13). Catalysed by dTDP-4-dehydrorhamnose 3,5-epimerase: CL3_08530.
* dTDP-4-dehydro-beta-L-rhamnose => dTDP-L-rhamnose. dTDP-L-rhamnose + NADP+ <=> dTDP-4-dehydro-beta-L-rhamnose + NADPH + H+ (R02777, EC 1.1.1.133). Catalysed by dTDP-4-dehydrorhamnose reductase: CL3_27220.
* alpha-D-Glucose => alpha-D-Glucose 6-phosphate. ATP + alpha-D-Glucose <=> ADP + alpha-D-Glucose 6-phosphate (R01786, EC 2.7.1.2). Catalysed by glucokinase: CL3_21060.
* alpha-D-Galactose 1-phosphate => UDP-alpha-D-galactose. UDP-glucose + alpha-D-Galactose 1-phosphate <=> D-Glucose 1-phosphate + UDP-alpha-D-galactose (R00955, EC 2.7.7.12). Catalysed by UDPglucose--hexose-1-phosphate uridylyltransferase: CL3_02230.
* UDP-glucuronate <=> UDP-D-galacturonate (R01385, EC 5.1.3.6). Catalysed by UDP-glucuronate 4-epimerase: CL3_12070.
* alpha-D-Glucose 6-phosphate <=> D-Fructose 6-phosphate (R13199, EC 5.3.1.9). Catalysed by glucose-6-phosphate isomerase: CL3_03860.
* UDP-L-arabinose <=> UDP-L-arabinofuranose (R09009, EC 5.4.99.9). Catalysed by UDP-galactopyranose mutase: CL3_08420.

Modules complete in this genome:
* UDP-Galf biosynthesis, UDP-Glc => UDP-Galf (M01004)
